One subsystem of AGORA2 Streptococcus agalactiae STIR CD 27, a genome-scale metabolic model of Streptococcus agalactiae STIR CD 27, version 2.01: 18 reactions and 24 genes.

1. Hexosaminidase, EC 3.2.1.52
   N,N-diacetylchitobiose + H2O <=> 2 N-acetyl-D-glucosamine  (cytosol)
   Genes: SAG0131_RS117625
   MetaNetX MNXR5635

2. N-Acetylglucosamine Kinase, EC 2.7.1.59
   N-acetyl-D-glucosamine + ATP => N-acetyl-D-glucosamine 6-phosphate(2-) + ADP + H+  (cytosol)
   Rhea 17420; KEGG R01201; MetaNetX MNXR95249

3. N-Acetylglucosamine-6-Phosphate Deacetylase, EC 3.5.1.25
   N-acetyl-D-glucosamine 6-phosphate(2-) + H2O => Acetate + D-Glucosamine 6-phosphate  (cytosol)
   Genes: SAG0131_RS118005 or nagA
   Rhea 22939; KEGG R02059; MetaNetX MNXR95528

4. Glucosamine-6-Phosphate Deaminase, EC 3.5.99.6
   D-Glucosamine 6-phosphate + H2O => D-Fructose 6-phosphate + Ammonium  (cytosol)
   Genes: SAG0131_RS115865 or WP_001263956.1
   Rhea 12175; KEGG R00765; MetaNetX MNXR99905

5. Glutamine-Fructose-6-Phosphate Transaminase, EC 2.6.1.16
   D-Fructose 6-phosphate + L-glutamine => D-Glucosamine 6-phosphate + L-glutamate  (cytosol)
   Genes: 1154855.3.1329.peg
   MetaNetX MNXR100107

6. N-acetylmannosamine 6-phosphate epimerase, EC 5.1.3.9
   N-acetyl-D-mannosamine 6-phosphate(2-) <=> N-acetyl-D-glucosamine 6-phosphate(2-)  (cytosol)
   Genes: SAG0131_RS114050 or QOR44_RS00335
   MetaNetX MNXR81674

7. UDPglucosamine 4-epimerase
   UDP-glucosamine <=> UDP-galactosamine  (cytosol)
   Genes: SAG0131_RS119845 or SAG0131_RS118550

8. UDP-N-Acetylglucosamine Diphosphorylase, EC 2.7.7.23
   N-Acetyl-D-glucosamine 1-phosphate + H+ + UTP => Diphosphate + UDP-N-acetyl-alpha-D-glucosamine(2-)  (cytosol)
   Genes: 1154855.3.565_5_4.peg
   MetaNetX MNXR105033

9. UDP-N-acetylglucosamine 2-epimerase, EC 5.1.3.14
   UDP-N-acetyl-alpha-D-glucosamine(2-) <=> UDP-N-acetyl-D-mannosamine  (cytosol)
   Genes: WP_000717630.1 or SAG0131_RS117010
   MetaNetX MNXR55976

10. beta-1,4-N-acetylmannosaminyltransferase, EC 2.4.1.187
   UDP-N-acetyl-D-mannosamine + Undecaprenyl diphospho N-acetyl-glucosamine <=> N-Acetyl-beta-D-mannosaminyl-1,4-N-acetyl-D- glucosaminyldiphosphoundecaprenol + H+ + UDP  (cytosol)
   MetaNetX MNXR71097

11. UDP-N-acetyl-D-glucosamine 2-epimerase (Hydrolysis), EC 3.2.1.183, 5.1.3.14, 5.1.3.7
   H2O + UDP-N-acetyl-alpha-D-glucosamine(2-) <=> N-acetyl-D-mannosamine + H+ + UDP  (cytosol)
   Genes: SAG0131_RS117010 or WP_000717630.1
   KEGG R00414; MetaNetX MNXR105025

12. N-acetylneuraminate synthase, EC 2.5.1.56, 4.1.3.19
   N-acetyl-D-mannosamine + H2O + Phosphoenolpyruvate => N-acetylneuraminate + phosphate  (cytosol)
   Genes: (WP_000262522.1 or SAG0131_RS117015) or WP_000640707.1
   MetaNetX MNXR26433

13. N-Acetylneuraminate lyase, EC 4.1.3.3
   N-acetylneuraminate => N-acetyl-D-mannosamine + Pyruvate  (cytosol)
   Genes: (WP_000654092.1 or SAG0131_RS114020) or (SAG0131_RS114020 or WP_000654092.1)
   Rhea 23299; KEGG R01811; MetaNetX MNXR95296

14. N-Acetyl-D-Mannosamine Kinase, EC 2.7.1.60
   N-acetyl-D-mannosamine + ATP => N-acetyl-D-mannosamine 6-phosphate(2-) + ADP + H+  (cytosol)
   Genes: SAG0131_RS114015
   Rhea 25256; KEGG R02705; MetaNetX MNXR95805

15. N-Acetylneuraminate 9-Phosphate Pyruvate-Lyase (Pyruvate-Phosphorylating), EC 2.5.1.57
   N-acetyl-D-mannosamine 6-phosphate(2-) + H2O + Phosphoenolpyruvate => N-Acetylneuraminate 9-phosphate + phosphate  (cytosol)
   Genes: WP_000640707.1
   MetaNetX MNXR95288

16. CMP Sialic Acid Synthase, EC 2.7.7.43
   N-acetylneuraminate + CTP => CMP-N-acetyl-beta-neuraminate(2-) + Diphosphate  (cytosol)
   Genes: SAG0131_RS117000
   MetaNetX MNXR68555

17. UDP-N-Acetylglucosamine 4-Epimerase, EC 5.1.3.7
   UDP-N-acetyl-alpha-D-glucosamine(2-) <=> UDP-N-acetyl-D-galactosamine(2-)  (cytosol)
   Genes: SAG0131_RS119845 or SAG0131_RS118550
   MetaNetX MNXR55978

18. UDP-N-acetylglucosamine 1-carboxyvinyltransferase (EC 2.5.1.7)
   Phosphoenolpyruvate + UDP-N-acetyl-alpha-D-glucosamine(2-) <=> phosphate + UDP-N-acetyl-3-O-(1-carboxyvinyl)-D-glucosamine  (cytosol)
   Genes: SAG0131_RS116055 or murA or WP_001226242.1 or SAG0131_RS116170
   MetaNetX MNXR55980

Genes: WP_000640707.1, WP_000262522.1, SAG0131_RS117015, WP_000654092.1, SAG0131_RS114020, SAG0131_RS118005, nagA, SAG0131_RS117625, SAG0131_RS114050, QOR44_RS00335, SAG0131_RS114015, SAG0131_RS117000, SAG0131_RS119845, SAG0131_RS118550, SAG0131_RS115865, WP_001263956.1, 1154855.3.1329.peg, WP_000717630.1, SAG0131_RS117010, SAG0131_RS116055, murA, WP_001226242.1, SAG0131_RS116170, 1154855.3.565_5_4.peg

Subsystem: Aminosugar metabolism